GCF_964249895.1 (pascalaldo/bigg_models_data): Fructose and mannose metabolism
Organism: an organism or community that the file does not name
8 reactions and 12 genes.
The model file names no subsystems; reactions are grouped by the subsystem or pathway that their identifiers have in BiGG, VMH, KEGG or MetaCyc, so a group may be only a fragment of its pathway.

- ATP + D-Galactose → ADP + D-Galactose 6-phosphate + H+ in the cytosol. A6PAG, encoded by CLOINNGCF_964249895_06245.
- ATP + Beta D-Galactose → ADP + D-Galactose 6-phosphate + H+ in the cytosol. A6PAG2, encoded by CLOINNGCF_964249895_06245.
- ATP + Beta-D-fructose → ADP + D-Fructose 6-phosphate + H+ in the cytosol. ABFPT2, no gene assigned.
- CTP + D-Fructose 6-phosphate → CDP + D-Fructose 1,6-bisphosphate + H+ in the cytosol. CD6P, encoded by CLOINNGCF_964249895_06475.
- D-Fructose 6-phosphate + ITP → D-Fructose 1,6-bisphosphate + H+ + IDP in the cytosol. ID6P, encoded by CLOINNGCF_964249895_06475.
- D-Fructose 6-phosphate + UTP → D-Fructose 1,6-bisphosphate + H+ + UDP in the cytosol. UTP:D-fructose-6-phosphate 1-phosphotransferase EC:2.7.1.11, encoded by CLOINNGCF_964249895_06475.
- D-Fructose 1-phosphate ⇌ Dihydroxyacetone phosphate + D-Glyceraldehyde in the cytosol. D Fructose 1 phosphate D glyceraldehyde 3 phosphate lyase (EC 4.1.2.13), encoded by CLOINNGCF_964249895_02755 or CLOINNGCF_964249895_09575 or CLOINNGCF_964249895_09745 or CLOINNGCF_964249895_11065 or CLOINNGCF_964249895_12070 or CLOINNGCF_964249895_15445 or CLOINNGCF_964249895_15500.
- Nicotinamide adenine dinucleotide + D-Sorbitol → D-Fructose + H+ + Nicotinamide adenine dinucleotide - reduced in the cytosol. D sorbitol dehydrogenase  D fructose producing (EC 1.1.1.14, 1.1.1.15), encoded by CLOINNGCF_964249895_02895 or CLOINNGCF_964249895_04215 or CLOINNGCF_964249895_04450.

Genes: CLOINNGCF_964249895_06245, CLOINNGCF_964249895_06475, CLOINNGCF_964249895_02755, CLOINNGCF_964249895_09575, CLOINNGCF_964249895_09745, CLOINNGCF_964249895_11065, CLOINNGCF_964249895_12070, CLOINNGCF_964249895_15445, CLOINNGCF_964249895_15500, CLOINNGCF_964249895_02895, CLOINNGCF_964249895_04215, CLOINNGCF_964249895_04450